Peptidoglycan biosynthesis in Neisseria meningitidis MC58
Subsystem of Neisseria meningitidis MC58 (ModelSEED/ProjectNotebooks), a genome-scale metabolic model of Neisseria meningitidis MC58. It holds 6 reactions and 4 genes.
The model file names no subsystems; reactions are grouped by the subsystem or pathway that their identifiers have in BiGG, VMH, KEGG or MetaCyc, so a group may be only a fragment of its pathway.

1. Undecaprenyl-diphosphate phosphohydrolase (rxn03901), EC 3.6.1.27
   Bactoprenyl diphosphate + H2O → Undecaprenylphosphate + Phosphate + H+  (cytosol)
   Genes: peg_391

2. UDPMurAc(oyl-L-Ala-D-gamma-Glu-L-Lys-D-Ala-D-Ala):undecaprenyl- (rxn03904), EC 2.7.8.13
   UDP-N-acetylmuramoyl-L-alanyl-D-glutamyl-6-carboxy-L-lysyl-D-alanyl- D-alanine + Undecaprenylphosphate ⇌ Undecaprenyl-diphospho-N-acetylmuramoyl-L-alanyl-D-glutamyl-meso-2-6-diaminopimeloyl-D-alanyl-D-alanine + UMP  (cytosol)
   Genes: peg_400

3. UDPMurAc(oyl-L-Ala-D-gamma-Glu-L-Lys-D-Ala-D-Ala):undecaprenyl- (rxn03903), EC 2.7.8.13
   UDPMurAc(oyl-L-Ala-D-gamma-Glu-L-Lys-D-Ala-D-Ala) + Undecaprenylphosphate ⇌ MurAc(oyl-L-Ala-D-gamma-Glu-L-Lys-D-Ala-D-Ala)-diphospho- undecaprenol + UMP  (cytosol)
   Genes: peg_400

4. UDP-N-acetylglucosamine-N-acetylmuramyl-(pentapeptide)pyrophosphoryl-undecaprenol N-acetylglucosamine transferase (rxn03933), EC 2.4.1.227
   MurAc(oyl-L-Ala-D-gamma-Glu-L-Lys-D-Ala-D-Ala)-diphospho- undecaprenol + UDP-N-acetylglucosamine ⇌ UDP + Undecaprenyl-diphospho-N-acetylmuramoyl-(N-acetylglucosamine)-L-alanyl-gamma-D-glutamyl-L-lysyl-D-alanyl-D-alanine  (cytosol)
   Genes: peg_404

5. Undecaprenyl-diphospho-N-acetylmuramoyl-(N-acetylglucosamine)- (rxn03407), EC 6.3.5.-
   ATP + Undecaprenyl-diphospho-N-acetylmuramoyl-(N-acetylglucosamine)-L-alanyl-gamma-D-glutamyl-L-lysyl-D-alanyl-D-alanine + NH3 → ADP + Undecaprenyl-diphospho-N-acetylmuramoyl-(N-acetylglucosamine)-L-alanyl-D-isoglutaminyl-L-lysyl-D-alanyl-D-alanine + Phosphate + H+  (cytosol)
   Genes: peg_342

6. UDP-N-acetylglucosamine-N-acetylmuramyl-(pentapeptide)pyrophosphoryl-undecaprenol N-acetylglucosamine transferase (rxn03408), EC 2.4.1.227
   Undecaprenyl-diphospho-N-acetylmuramoyl-L-alanyl-D-glutamyl-meso-2-6-diaminopimeloyl-D-alanyl-D-alanine + UDP-N-acetylglucosamine ⇌ UDP + Undecaprenyl-diphospho-N-acetylmuramoyl--N-acetylglucosamine-L-ala-D-glu-meso-2-6-diaminopimeloyl-D-ala-D-ala  (cytosol)
   Genes: peg_404

Genes: peg_404, peg_342, peg_391, peg_400